One subsystem of filtered-Reactions.tbl (DriesClose/Validation-PaRMMoSaHN), a genome-scale metabolic model of an organism or community that the file does not name: 5 reactions and 6 genes.

reaction | equation | compartment | EC | gene rule | PMID
Acetyl-CoA:acetyl-CoA C-acetyltransferase | 2 Acetyl-CoA <-> CoA + Acetoacetyl-CoA | cytosol | 2.3.1.16, 2.3.1.9 | NOEMGP_10645 or NOEMGP_14215 or NOEMGP_15040 | -
butanoyl-CoA:acetyl-CoA C-butanoyltransferase | Acetyl-CoA + Butyryl-CoA <-> CoA + 3-Oxohexanoyl-CoA | cytosol | 2.3.1.9, 2.3.1.16 | NOEMGP_10645 or NOEMGP_14215 or NOEMGP_15040 | -
(S)-3-Hydroxybutanoyl-CoA hydro-lyase | (S)-3-Hydroxybutyryl-CoA <-> H2O + Crotonyl-CoA | cytosol | 4.2.1.150 | NOEMGP_10675 or NOEMGP_14210 or NOEMGP_15035 | -
(3R)-3-Hydroxybutanoyl-CoA hydro-lyase | (R)-3-Hydroxybutanoyl-CoA <-> H2O + Crotonyl-CoA | cytosol | 4.2.1.150 | NOEMGP_10675 or NOEMGP_14210 or NOEMGP_15035 | -
rxn03874 | H+ + H2O + Crotonyl-CoA <-> 3-Hydroxybutanoyl-CoA | cytosol | 4.2.1.150 | NOEMGP_10675 or NOEMGP_14210 or NOEMGP_15035 | -

Subsystem: PWY-8425